Rhodosporidium toruloides-GEM_v1.3.0 (ranaabarghout/kinGEMs): Phenylalanine, tyrosine and tryptophan biosynthesis
Organism: Rhodotorula toruloides NP11
31 reactions and 18 genes.
The model file names no subsystems; reactions are grouped by the subsystem or pathway that their identifiers have in BiGG, VMH, KEGG or MetaCyc, so a group may be only a fragment of its pathway.

1. 2-deoxy-D-arabino-heptulosonate 7-phosphate synthetase (r_0020), EC 2.5.1.54
   D-erythrose 4-phosphate + H2O + phosphoenolpyruvate → 7-phospho-2-dehydro-3-deoxy-D-arabino-heptonic acid + phosphate  (mitochondrion)
   Genes: RHTO_02272 or RHTO_03757
   Note: Included by getModelFromHomology

2. 3-deoxy-D-arabino-heptulosonate 7-phosphate synthetase (r_0042), EC 2.5.1.54
   D-erythrose 4-phosphate + H2O + phosphoenolpyruvate → 7-phospho-2-dehydro-3-deoxy-D-arabino-heptonic acid + phosphate  (cytoplasm)
   Genes: RHTO_02272 or RHTO_03757
   Note: Included by getModelFromHomology

3. 3-dehydroquinate synthase (r_0040), EC 1.1.1.25, 2.5.1.19, 2.7.1.71, 4.2.1.10, 4.2.3.4
   7-phospho-2-dehydro-3-deoxy-D-arabino-heptonic acid → 3-dehydroquinate + phosphate  (cytoplasm)
   Genes: RHTO_01057
   Note: Included by getModelFromHomology

4. 3-dehydroquinate dehydratase (r_0039), EC 1.1.1.25, 2.5.1.19, 2.7.1.71, 4.2.1.10, 4.2.3.4
   3-dehydroquinate → 3-dehydroshikimate + H2O  (cytoplasm)
   Genes: RHTO_01057
   Note: Included by getModelFromHomology

5. shikimate dehydrogenase (r_0996), EC 1.1.1.25, 2.5.1.19, 2.7.1.71, 4.2.1.10, 4.2.3.4
   3-dehydroshikimate + H+ + NADPH → NADP(+) + shikimate  (cytoplasm)
   Genes: RHTO_01057
   Note: Included by getModelFromHomology

6. prephenate dehydrogenase (NADP) (r_0939), EC 1.3.1.13
   NADP(+) + prephenate → 3-(4-hydroxyphenyl)pyruvate + CO2 + NADPH  (cytoplasm)
   Genes: RHTO_05944
   Note: Included by getModelFromHomology

7. tyrosine transaminase (r_1063), EC 2.6.1.39, 2.6.1.57
   3-(4-hydroxyphenyl)pyruvate + L-glutamate → 2-oxoglutarate + L-tyrosine  (cytoplasm)
   Genes: RHTO_00143 or RHTO_07034
   Note: Identified by MENECO to produce biomass components

8. aspartate transaminase (r_0216), EC 2.6.1.1
   2-oxoglutarate + L-aspartate → L-glutamate + oxaloacetate  (cytoplasm)
   Genes: RHTO_00425
   Note: Included by getModelFromHomology

9. 2-aminoadipate transaminase (r_0018), EC 2.6.1.39, 2.6.1.57, 2.6.1.7
   2-oxoadipic acid + L-glutamate → 2-oxoglutarate + L-2-aminoadipate  (cytoplasm)
   Genes: RHTO_07353
   Note: Included by getModelFromHomology

10. L-erythro-4-hydroxyglutamate:2-oxoglutarate aminotransferase (r_0681), EC 2.6.1.1
   2-oxoglutarate + erythro-4-hydroxy-L-glutamic acid → 4-hydroxy-2-oxoglutarate + L-glutamate  (cytoplasm)
   Genes: RHTO_00425
   Note: Included by getModelFromHomology

11. histidinol-phosphate transaminase (r_0538), EC 2.6.1.9
   3-(imidazol-4-yl)-2-oxopropyl dihydrogen phosphate + L-glutamate → 2-oxoglutarate + L-histidinol phosphate  (cytoplasm)
   Genes: RHTO_06254
   Note: Included by getModelFromHomology

12. phenylalanine transaminase (r_0851), EC 2.6.1.39, 2.6.1.57
   2-oxoglutarate + L-phenylalanine → keto-phenylpyruvate + L-glutamate  (cytoplasm)
   Genes: RHTO_00143 or RHTO_07034
   Note: Identified by MENECO to produce biomass components

13. tryptophan transaminase (r_2118), EC 2.6.1.57, 2.6.1.7
   keto-phenylpyruvate + L-tryptophan → indole-3-pyruvate + L-phenylalanine  (cytoplasm)
   Genes: RHTO_07034
   Note: Identified by MENECO to produce biomass components

14. phenylalanine transaminase (r_2117), EC 2.6.1.57, 2.6.1.7
   L-phenylalanine + pyruvate → keto-phenylpyruvate + L-alanine  (cytoplasm)
   Genes: RHTO_07034
   Note: Identified by MENECO to produce biomass components

15. tyrosine transaminase (r_2119), EC 2.6.1.57, 2.6.1.7
   3-(4-hydroxyphenyl)pyruvate + L-alanine → L-tyrosine + pyruvate  (cytoplasm)
   Genes: RHTO_07034
   Note: Identified by MENECO to produce biomass components

16. tryptophan transaminase (r_1056), EC 2.6.1.39, 2.6.1.57
   2-oxoglutarate + L-tryptophan → indole-3-pyruvate + L-glutamate  (cytoplasm)
   Genes: RHTO_00143 or RHTO_07034
   Note: Identified by MENECO to produce biomass components

17. shikimate kinase (r_0997), EC 1.1.1.25, 2.5.1.19, 2.7.1.71, 4.2.1.10, 4.2.3.4
   ATP + shikimate → 3-phosphoshikimic acid + ADP + H+  (cytoplasm)
   Genes: RHTO_01057
   Note: Included by getModelFromHomology

18. 3-phosphoshikimate 1-carboxyvinyltransferase (r_0065), EC 1.1.1.25, 2.5.1.19, 2.7.1.71, 4.2.1.10, 4.2.3.4
   3-phosphoshikimic acid + phosphoenolpyruvate → 5-O-(1-carboxyvinyl)-3-phosphoshikimic acid + phosphate  (cytoplasm)
   Genes: RHTO_01057
   Note: Included by getModelFromHomology

19. chorismate synthase (r_0279), EC 4.2.3.5
   5-O-(1-carboxyvinyl)-3-phosphoshikimic acid → chorismate + phosphate  (cytoplasm)
   Genes: RHTO_05784
   Note: Included by getModelFromHomology

20. anthranilate synthase (r_0203), EC 4.1.3.27
   chorismate + L-glutamine → anthranilate + H+ + L-glutamate + pyruvate  (cytoplasm)
   Genes: RHTO_02730 and RHTO_02564
   Note: Included by getModelFromHomology

21. anthranilate phosphoribosyltransferase (r_0202), EC 2.4.2.18
   anthranilate + PRPP → diphosphate + N-(5-phospho-beta-D-ribosyl)anthranilate  (cytoplasm)
   Genes: RHTO_07763
   Note: Included by getModelFromHomology

22. phosphoribosylanthranilate isomerase (r_0913), EC 5.3.1.24
   N-(5-phospho-beta-D-ribosyl)anthranilate → 1-(2-carboxyphenylamino)-1-deoxy-D-ribulose 5-phosphate  (cytoplasm)
   Genes: RHTO_02564
   Note: Identified from homology to Yarrowia lipolytica

23. indole-3-glycerol-phosphate synthase (r_0566), EC 4.1.1.48, 4.1.3.27
   1-(2-carboxyphenylamino)-1-deoxy-D-ribulose 5-phosphate + H+ → 1-C-(indol-3-yl)glycerol 3-phosphate + CO2 + H2O  (cytoplasm)
   Genes: RHTO_02564
   Note: Included by getModelFromHomology

24. tryptophan synthase (indoleglycerol phosphate) (r_1055), EC 4.2.1.20
   1-C-(indol-3-yl)glycerol 3-phosphate + L-serine → glyceraldehyde 3-phosphate + H2O + L-tryptophan  (cytoplasm)
   Genes: RHTO_04213 or RHTO_04214
   Note: Included by getModelFromHomology

25. chorismate mutase (r_0278), EC 5.4.99.5
   chorismate → prephenate  (cytoplasm)
   Genes: RHTO_03895
   Note: Included by getModelFromHomology

26. prephenate dehydratase (r_0938), EC 4.2.1.51
   H+ + prephenate → CO2 + H2O + keto-phenylpyruvate  (cytoplasm)
   Genes: RHTO_03474
   Note: Included by getModelFromHomology

27. aspartate transaminase (r_0217), EC 2.6.1.1
   L-glutamate + oxaloacetate → 2-oxoglutarate + L-aspartate  (mitochondrion)
   Genes: RHTO_01027
   Note: Included by getModelFromHomology

28. L-erythro-4-hydroxyglutamate:2-oxoglutarate aminotransferase (r_0682), EC 2.6.1.1
   2-oxoglutarate + erythro-4-hydroxy-L-glutamic acid → 4-hydroxy-2-oxoglutarate + L-glutamate  (mitochondrion)
   Genes: RHTO_01027
   Note: Included by getModelFromHomology

29. aspartate transaminase (r_0218), EC 2.6.1.1
   2-oxoglutarate + L-aspartate → L-glutamate + oxaloacetate  (peroxisome)
   Genes: RHTO_00425
   Note: Included by getModelFromHomology

30. tyrosine transaminase (r_1065), EC 2.6.1.1
   3-(4-hydroxyphenyl)pyruvate + L-glutamate → 2-oxoglutarate + L-tyrosine  (peroxisome)
   Genes: RHTO_00425
   Note: Included by getModelFromHomology

31. L-erythro-4-hydroxyglutamate:2-oxoglutarate aminotransferase (r_0683), EC 2.6.1.1
   2-oxoglutarate + erythro-4-hydroxy-L-glutamic acid → 4-hydroxy-2-oxoglutarate + L-glutamate  (peroxisome)
   Genes: RHTO_00425
   Note: Included by getModelFromHomology